# Cardiolipin Biosynthesis CL(15:0/21:0/22:0/i-24:0) (SMP0300247)

Organism: Mus musculus
Category: Metabolite Pathway / Metabolic

## Description
Cardiolipin (CL) is an important component of the inner mitochondrial membrane where it constitutes about 20% of the total lipid composition. It is essential for the optimal function of numerous enzymes that are involved in mitochondrial energy metabolism (Wikipedia). Cardiolipin biosynthesis occurs mainly in the mitochondria, but there also exists an alternative synthesis route for CDP-diacylglycerol that takes place in the endoplasmic reticulum. This second route may supplement this pathway. All membrane-localized enzymes are coloured dark green in the image. First, dihydroxyacetone phosphate (or glycerone phosphate) from glycolysis is used by the cytosolic enzyme glycerol-3-phosphate dehydrogenase [NAD(+)] to synthesize sn-glycerol 3-phosphate. Second, the mitochondrial outer membrane enzyme glycerol-3-phosphate acyltransferase esterifies an acyl-group to the sn-1 position of sn-glycerol 3-phosphate to form 1-acyl-sn-glycerol 3-phosphate (lysophosphatidic acid or LPA). Third, the enzyme 1-acyl-sn-glycerol-3-phosphate acyltransferase converts LPA into phosphatidic acid (PA or 1,2-diacyl-sn-glycerol 3-phosphate) by esterifying an acyl-group to the sn-2 position of the glycerol backbone. PA is then transferred to the inner mitochondrial membrane to continue cardiolipin synthesis. Fourth, magnesium-dependent phosphatidate cytidylyltransferase catalyzes the conversion of PA into CDP-diacylglycerol. Fifth, CDP-diacylglycerol--glycerol-3-phosphate 3-phosphatidyltransferase synthesizes phosphatidylglycerophosphate (PGP). Sixth, phosphatidylglycerophosphatase and protein-tyrosine phosphatase dephosphorylates PGP to form phosphatidylglycerol (PG). Last, cardiolipin synthase catalyzes the synthesis of cardiolipin by transferring a phosphatidyl group from a second CDP-diacylglycerol to PG. It requires a divalent metal cation cofactor.

## References
PMID 3027100, PMID 3755721, PMID 3015943, PMID 1721057, PMID 16682971, PMID 16141072